One subsystem of Generated from BioCyc Pathway/Genome Database (SystemsBioinformatics/pub-data), a genome-scale metabolic model of Pseudomonas putida KT2440: 4 reactions and 1 gene.

1. PRPPSYN-RXN-CPD-15318/ATP//PRPP/AMP/PROTON.31., EC 2.7.6.1
   alpha-D-ribose 5-phosphate + ATP => 5-phospho-alpha-D-ribose 1-diphosphate + AMP + H+  (CCO-CYTOSOL)
   Genes: PP_0722
   Note: BIOCYC: PRPPSYN-RXN

2. PRPPSYN-RXN-CPD-15895/ATP//PRPP/AMP/PROTON.31., EC 2.7.6.1
   aldehydo-D-ribose 5-phosphate + ATP => 5-phospho-alpha-D-ribose 1-diphosphate + AMP + H+  (CCO-CYTOSOL)
   Genes: PP_0722
   Note: BIOCYC: PRPPSYN-RXN

3. PRPPSYN-RXN-CPD-16551/ATP//PRPP/AMP/PROTON.31., EC 2.7.6.1
   beta-D-ribose 5-phosphate + ATP => 5-phospho-alpha-D-ribose 1-diphosphate + AMP + H+  (CCO-CYTOSOL)
   Genes: PP_0722
   Note: BIOCYC: PRPPSYN-RXN

4. ATP:D-ribose-5-phosphate pyrophosphotransferase, EC 2.7.6.1
   D-ribose 5-phosphate + ATP => 5-phospho-alpha-D-ribose 1-diphosphate + AMP + H+  (CCO-CYTOSOL)
   Genes: PP_0722
   Note: BIOCYC: PRPPSYN-RXN

Subsystem: PRPP biosynthesis